Phenylalanine metabolism in Bacillus mycoides CER074
Subsystem of AGORA2 Bacillus mycoides CER074, a genome-scale metabolic model of Bacillus mycoides CER074, version 2.01. It holds 18 reactions and 38 genes.

- D-Erythrose 4-phosphate + H2O + Phosphoenolpyruvate => 2-Dehydro-3-deoxy-D-arabino-heptonate 7-phosphate + phosphate in the cytosol. 3-deoxy-D-arabino-heptulosonate 7-phosphate synthetase (EC 4.1.2.15), encoded by IEY_RS13110 and unknown genes.
- 2-Dehydro-3-deoxy-D-arabino-heptonate 7-phosphate => 3-Dehydroquinate + phosphate in the cytosol. 3-dehydroquinate synthase (EC 4.2.3.4), encoded by IEY_RS19695 or WP_002011826.1.
- 3-Dehydroquinate => 3-Dehydroshikimate + H2O in the cytosol. 3-dehydroquinate dehydratase, irreversible (EC 4.2.1.10), encoded by IEY_RS06700 or WP_002015049.1.
- 3-Dehydroshikimate => Protocatechuate + H2O in the cytosol. 3-Dehydroshikimate hydro-lyase (EC 4.2.1.118), encoded by WP_002126948.1.
- 3-Dehydroshikimate + H+ + NADPH <=> NADP+ + Shikimate in the cytosol. shikimate dehydrogenase (EC 1.1.1.25), encoded by IEY_RS06035 or WP_002129164.1.
- ATP + Shikimate => ADP + H+ + Shikimate 5-phosphate in the cytosol. shikimate kinase (EC 2.7.1.71), encoded by 1053199.3.1320_1.peg.
- Phosphoenolpyruvate + Shikimate 5-phosphate <=> 5-O-(1-Carboxyvinyl)-3-phosphoshikimate + phosphate in the cytosol. 3-phosphoshikimate 1-carboxyvinyltransferase (EC 2.5.1.19), encoded by 1053199.3.2691.peg or 1053199.3.4061.peg.
- 5-O-(1-Carboxyvinyl)-3-phosphoshikimate => chorismate + phosphate in the cytosol. chorismate synthase (EC 4.2.3.5), encoded by 1053199.3.2688_9.peg or 1053199.3.4065_9.peg.
- chorismate => Prephenate in the cytosol. chorismate mutase (EC 5.4.99.5), encoded by 1053199.3.2687_10.peg or 1053199.3.882_10.peg.
- L-Arogenate + 2-Oxoglutarate <=> L-glutamate + Prephenate in the cytosol. L-arogenate aminotransferase, encoded by WP_002126208.1 or IEY_RS20470.
- 2-Oxoglutarate + L-phenylalanine <=> L-glutamate + keto-phenylpyruvate in the cytosol. Phenylalanine Transaminase (EC 2.6.1.1, 2.6.1.42, 2.6.1.5, 2.6.1.57, 2.6.1.58, 2.6.1.9), encoded by 1053199.3.1866_21.peg or 1053199.3.2594_21.peg or 1053199.3.2689_17_20.peg or 1053199.3.2689_17_20.peg or 1053199.3.2915_21.peg or 1053199.3.2967_21.peg or 1053199.3.3034_21.peg or 1053199.3.3046_21.peg or 1053199.3.3636_21.peg or 1053199.3.4033_16_21.peg or 1053199.3.4033_16_21.peg or 1053199.3.4063_17_20.peg or 1053199.3.4063_17_20.peg or 1053199.3.656_21.peg.
- 2-Oxoglutarate + D-Phenylalanine <=> D-Glutamate + keto-phenylpyruvate in the cytosol. D-Phenylalanine:2-oxoglutarate aminotransferase, encoded by WP_002127212.1 or WP_002129974.1.
- O2 + keto-phenylpyruvate => 2-Hydroxyphenylacetate + CO2 in the cytosol. Phenylpyruvate:Oxygen Oxidoreductase (Hydroxylating, Decarboxylating) (EC 1.13.11.27), encoded by (WP_002124802.1 or IEY_RS25850) or (IEY_RS25850 or WP_002124802.1).
- L-Arogenate + Oxaloacetate <=> L-aspartate + Prephenate in the cytosol. L-arogenate:2-oxoglutarate aminotransferase (EC 2.6.1.57), encoded by 1053199.3.1866_21.peg or 1053199.3.2594_21.peg or 1053199.3.2689_17_20.peg or 1053199.3.2689_17_20.peg or 1053199.3.2915_21.peg or 1053199.3.2967_21.peg or 1053199.3.3034_21.peg or 1053199.3.3046_21.peg or 1053199.3.3636_21.peg or 1053199.3.4033_16_21.peg or 1053199.3.4033_16_21.peg or 1053199.3.4063_17_20.peg or 1053199.3.4063_17_20.peg or 1053199.3.656_21.peg.
- H+ + Prephenate => CO2 + H2O + keto-phenylpyruvate in the cytosol. prephenate dehydratase (EC 4.2.1.51), encoded by 1053199.3.1121_13.peg.
- 2 L-dopa <=> 2 3-(4-hydroxyphenyl)pyruvate + 2 Ammonium in the cytosol. 3,4-dihydroxy-L-phenylalanine:oxygen oxidoreductase (deaminating), encoded by WP_002126229.1.
- N-methyltyraminium + S-Adenosyl-L-methionine => Hordenine + S-Adenosyl-L-homocysteine + H+ in the cytosol. HMR_6802 (EC 2.1.1.-), encoded by WP_002125958.1 or IEY_RS21315.
- L-phenylalanine <=> trans-Cinnamate + Ammonium in the cytosol. L-Phenylalanine ammonia-lyase, encoded by WP_002033511.1 or IEY_RS09805.